S-methyl-5-thio-alpha-D-ribose 1-phosphate degradation II in an organism or community that the file does not name
Subsystem of AOryzifermentans (Anna-cell/mimeco), a genome-scale metabolic model of an organism or community that the file does not name. It holds 5 reactions and 3 genes.

- MTTL + O-Acetyl-L-homoserine => H+ + L-Methionine + Acetate in the cytosol. O-acetyl-L-homoserine:methanethiol 3-amino-3-carboxypropyltransferase (EC 2.5.1.49), encoded by WP_089179308.1.
- O-Acetyl-L-homoserine + H2S => Acetate + Homocysteine in the cytosol. O-acetyl-L-homoserine:hydrogen sulfide S-(3-amino-3-carboxypropyl)transferase (EC 2.5.1.49), encoded by WP_089179308.1.
- methylthioribose-1-phosphate <=> methylthioribulose-1-phosphate in the cytosol. 5-Methylthio-5-deoxy-D-ribose-1-phosphate ketol-isomerase (EC 5.3.1.23), encoded by WP_089179551.1.
- O-Acetyl-L-serine + H2S2O3 + trdrd => H+ + Acetate + L-Cysteine + Sulfite + trdox in the cytosol. O3-acetyl-L-serine:thiosulfate 2-amino-2-carboxyethyltransferase (reducing, L-cysteine-forming) (EC 2.5.1.47), encoded by WP_089179308.1 or WP_162870719.1.
- 5-Deoxyribose-1-phosphate <=> 5-deoxy-D-ribulose-1-phosphate-c0 in the cytosol. S-methyl-5-thioribose-1-phosphate isomerase (EC 5.3.1.23), encoded by WP_089179551.1.

Genes: WP_089179308.1, WP_089179551.1, WP_162870719.1